Sulfur metabolism in Enterobacter nov ERR2221350
Subsystem of AGORA2 Enterobacter nov ERR2221350, a genome-scale metabolic model of Enterobacter nov ERR2221350, version 2.01. It holds 7 reactions and 11 genes.

- ATP + GTP + H2O + sulfate → 5-adenylyl sulfate(2-) + GDP + phosphate + Diphosphate in the cytosol. Sulfate adenyltransferase (EC 2.7.7.4), encoded by ERR2221350.contigs.RAST.CDS.3040 and ERR2221350.contigs.RAST.CDS.3041.
- 3 H2O + Hydrogen sulfide + 3 NADP+ ⇌ 5 H+ + 3 NADPH + Sulfite in the cytosol. sulfite reductase (NADPH2) (EC 1.8.2.2), encoded by ERR2221350.contigs.RAST.CDS.3061 and ERR2221350.contigs.RAST.CDS.3060.
- hydrogen cyanide + thiosulfate(2-) ⇌ H+ + Sulfite + thiocyanate in the cytosol. Thiosulfate Sulfurtransferase (EC 2.8.1.1), encoded by ERR2221350.contigs.RAST.CDS.2398.
- 2-Oxoglutarate + O2 + Taurine → Aminoacetaldehyde + CO2 + H+ + Sulfite + Succinate in the cytosol. Taurine dioxygenase (EC 1.14.11.17), encoded by ERR2221350.contigs.RAST.CDS.3952.
- Reduced FMN + O2 + Taurine → Aminoacetaldehyde + FMN + H2O + H+ + Sulfite in the cytosol. FMN-dependent monooxygenase taurine, encoded by ERR2221350.contigs.RAST.CDS.1754 or ERR2221350.contigs.RAST.CDS.3087.
- H2O + Phosphoadenosine phosphosulfate + Reduced thioredoxin → AMP + 2 H+ + phosphate + Sulfite + Oxidized thioredoxin in the cytosol. AMP,sulfite:thioredoxin-disulfide oxidoreductase(adenosine-5-phosphosulfate-forming) (EC 1.8.4.10), encoded by ERR2221350.contigs.RAST.CDS.3059 and unknown gene.
- H+ + NADPH + Oxidized thioredoxin ⇌ NADP+ + Reduced thioredoxin in the cytosol. Thioredoxin reductase (EC 1.8.1.9), encoded by ERR2221350.contigs.RAST.CDS.4016 or ERR2221350.contigs.RAST.CDS.605.